Reactions with no subsystem in Azospira oryzae PS (part 1 of 2)
Subsystem of KBase model GCF_000236665.1, a genome-scale metabolic model of Azospira oryzae PS. It holds 202 reactions and 191 genes.

reaction | equation | compartment | EC | gene rule | PMID
FACOAL160(ISO) | ATP + CoA + fa6 -> PPi + AMP + fa6coa | cytosol | 6.2.1.3 | DSUI_RS10065 and DSUI_RS15745 and DSUI_RS14280 and DSUI_RS13755 and DSUI_RS07825 and DSUI_RS05350 | -
isohexadecanoyl-1-acylglycerol-3-phosphate O-acyltransferase | fa6coa + 1-isohexadecanoyl-sn-glycerol 3-phosphate -> CoA + H+ + 1,2-diisohexadecanoyl-sn-glycerol 3-phosphate | cytosol | 2.3.1.51 | DSUI_RS05820 and DSUI_RS01900 | -
isohexadecanoyl-phosphatidate cytidylyltransferase | CTP + 1,2-diisohexadecanoyl-sn-glycerol 3-phosphate <-> PPi + H+ + CDP-1,2-diisohexadecanoylglycerol | cytosol | 2.7.7.41 | DSUI_RS13160 | -
isohexadecanoyl-CDPdiacylglycerol-serine O-phosphatidyltransferase | L-Serine + CDP-1,2-diisohexadecanoylglycerol -> CMP + 2 H+ + Diisohexadecanoylphosphatidylserine | cytosol | 2.7.8.8 | DSUI_RS17285 | -
isohexadecanoyl-phosphatidylserine decarboxylase | 2 H+ + Diisohexadecanoylphosphatidylserine <-> CO2 + Diisohexadecanoylphosphatidylethanolamine | cytosol | 4.1.1.65 | DSUI_RS17290 | -
isohexadecanoyl-CDPdiacylglycerol:sn-glycerol-3-phosphate 3-phosphatidyltransferase | Glycerol-3-phosphate + CDP-1,2-diisohexadecanoylglycerol <-> CMP + Diisohexadecanoylphosphatidylglycerophosphate | cytosol | 2.7.8.5 | DSUI_RS12040 | -
isohexadecanoyl-Phosphatidylglycerophosphate phosphohydrolase | H2O + Diisohexadecanoylphosphatidylglycerophosphate -> Phosphate + H+ + Diisohexadecanoylphosphatidylglycerol | cytosol | 3.1.3.27 | DSUI_RS03460 | -
isohexadecanoyl-cardiolipin synthase | 2 Diisohexadecanoylphosphatidylglycerol <-> Glycerol + Isohexadecanoylcardiolipin (B. subtilis) | cytosol | - | DSUI_RS05030 and DSUI_RS07275 | -
stearoyl-cardiolipin synthase | 2 Phosphatidylglycerol dioctadecanoyl <-> Glycerol + Stearoylcardiolipin (B. subtilis) | cytosol | - | DSUI_RS05030 and DSUI_RS07275 | -
isoheptadecanoyl-cardiolipin synthase | 2 Diisoheptadecanoylphosphatidylglycerol <-> Glycerol + Isoheptadecanoylcardiolipin (B. subtilis) | cytosol | - | DSUI_RS05030 and DSUI_RS07275 | -
anteisoheptadecanoyl-cardiolipin synthase | 2 Dianteisoheptadecanoylphosphatidylglycerol <-> Glycerol + Anteisoheptadecanoylcardiolipin (B. subtilis) | cytosol | - | DSUI_RS05030 and DSUI_RS07275 | -
myristoyl-cardiolipin synthase | 2 Phosphatidylglycerol ditetradecanoyl <-> Glycerol + Myristoylcardiolipin (B. subtilis) | cytosol | - | DSUI_RS05030 and DSUI_RS07275 | -
isopentadecanoyl-cardiolipin synthase | 2 Diisopentadecanoylphosphatidylglycerol <-> Glycerol + Isopentadecanoylcardiolipin (B. subtilis) | cytosol | - | DSUI_RS05030 and DSUI_RS07275 | -
palmitoyl-cardiolipin synthase | 2 Phosphatidylglycerol dihexadecanoyl <-> Glycerol + Palmitoylcardiolipin (B. subtilis) | cytosol | - | DSUI_RS05030 and DSUI_RS07275 | -
isotetradecanoyl-cardiolipin synthase | 2 Diisotetradecanoylphosphatidylglycerol <-> Glycerol + Isotetradecanoylcardiolipin (B. subtilis) | cytosol | - | DSUI_RS05030 and DSUI_RS07275 | -
anteisopentadecanoyl-cardiolipin synthase | 2 Dianteisopentadecanoylphosphatidylglycerol <-> Glycerol + Anteisopentadecanoylcardiolipin (B. subtilis) | cytosol | - | DSUI_RS05030 and DSUI_RS07275 | -
GramNegativeBiomass auto biomass | 35.5403 H2O + 40.1102 ATP + 0.00309647 NAD + 0.00309647 NADP + 0.00309647 CoA + 0.00309647 FAD + 0.00309647 Pyridoxal phosphate + 0.00309647 S-Adenosyl-L-methionine + 0.219088 L-Glutamate + 0.00309647 Heme + 0.00309647 Mn2+ + 0.50987 Glycine + 0.00309647 Zn2+ + 0.427934 L-Alanine + 0.135407 GTP + 0.285438 L-Lysine + 0.200831 L-Aspartate + 0.00309647 GSH + 0.00309647 Sulfate + 0.246697 L-Arginine + 0.0841036 CTP + 0.219088 L-Glutamine + 0.179456 L-Serine + 0.00309647 TPP + 0.00309647 Cu2+ + 0.127801 L-Methionine + 0.0908319 UTP + 0.00309647 Ca2+ + 0.0472019 L-Tryptophan + 0.154519 L-Phenylalanine + 0.120677 L-Tyrosine + 0.0761465 L-Cysteine + 0.00309647 Tetrahydrofolate + 0.00309647 Cl- + 0.375389 L-Leucine + 0.0110845 dATP + 0.00309647 Putrescine + 0.0792636 L-Histidine + 0.184355 L-Proline + 0.200831 L-Asparagine + 0.00309647 Co2+ + 0.352233 L-Valine + 0.211073 L-Threonine + 0.00309647 Calomide + 0.00309647 10-Formyltetrahydrofolate + 0.00309647 K+ + 0.00309647 Riboflavin + 0.0209517 dGTP + 0.00309647 Mg + 0.00309647 Spermidine + 0.241799 L-Isoleucine + 0.00309647 5-Methyltetrahydrofolate + 0.0209517 dCTP + 0.0110845 TTP + 0.00309647 Siroheme + 0.0250106 Bactoprenyl diphosphate + 0.00309647 Fe2+ + 0.00309647 fe3 + 0.00309647 ACP + 0.00309647 2-Demethylmenaquinone 8 + 0.0250106 core oligosaccharide lipid A + 0.00309647 Menaquinone 8 + 0.010648 phosphatidylethanolamine dioctadecanoyl + 0.010648 Phosphatidylglycerol dioctadecanoyl + 0.00309647 Ubiquinone-8 + 0.0250106 Peptidoglycan polymer (n subunits) + 0.010648 Diisoheptadecanoylphosphatidylethanolamine + 0.010648 Dianteisoheptadecanoylphosphatidylethanolamine + 0.010648 Diisoheptadecanoylphosphatidylglycerol + 0.010648 Dianteisoheptadecanoylphosphatidylglycerol + 0.010648 Stearoylcardiolipin (B. subtilis) + 0.010648 Isoheptadecanoylcardiolipin (B. subtilis) + 0.010648 Anteisoheptadecanoylcardiolipin (B. subtilis) + Protein biosynthesis + DNA replication + RNA transcription -> 40 ADP + 39.9969 Phosphate + 0.484591 PPi + 40 H+ + 0.00309647 Dimethylbenzimidazole + 0.00309647 Cobinamide + Biomass + 0.00309647 apo-ACP + 0.0250106 Peptidoglycan polymer (n-1 subunits) | cytosol | - | - | -
Peptidoglycan subunit synthesis | Undecaprenyl-diphospho-N-acetylmuramoyl--N-acetylglucosamine-L-ala-D-glu-meso-2-6-diaminopimeloyl-D-ala-D-ala + Peptidoglycan polymer (n-1 subunits) <-> Bactoprenyl diphosphate + Peptidoglycan polymer (n subunits) | cytosol | - | DSUI_RS13650 and DSUI_RS13565 and DSUI_RS05740 | -
isohexadecanoyl-Diacylglycerol kinase | ATP + 1,2-Diisohexadecanoyl-sn-glycerol <-> ADP + 1,2-diisohexadecanoyl-sn-glycerol 3-phosphate | cytosol | 2.7.1.107 | DSUI_RS01875 and DSUI_RS07910 | -
isohexadecanoyl-glycerol-3-phosphate O-acyltransferase | Glycerol-3-phosphate + fa6coa -> CoA + 1-isohexadecanoyl-sn-glycerol 3-phosphate | cytosol | 2.3.1.15 | DSUI_RS11910 and DSUI_RS05880 | -
14-methyl-pentadecanoyl-ACP:[acyl-carrier-protein] transferase | CoA + 2 H+ + 14-methyl-pentadecanoyl-ACP <-> fa6coa + ACP | cytosol | 2.3.1.0 | DSUI_RS11920 | -
[Acyl-carrier-protein] acetyltransferase | CoA + Myristoyl-ACP <-> Myristoyl-CoA + ACP | cytosol | - | DSUI_RS11920 | -
myristoyl-glycerol-3-phosphate O-acyltransferase | Glycerol-3-phosphate + Myristoyl-CoA -> CoA + 1-tetradecanoyl-sn-glycerol 3-phosphate | cytosol | 2.3.1.15 | DSUI_RS11910 and DSUI_RS05880 | -
myristoyl-1-acylglycerol-3-phosphate O-acyltransferase | H+ + Myristoyl-CoA + 1-tetradecanoyl-sn-glycerol 3-phosphate -> CoA + 1,2-ditetradecanoyl-sn-glycerol 3-phosphate | cytosol | 2.3.1.51 | DSUI_RS05820 and DSUI_RS01900 | -
stearyl-ACP:[acyl-carrier-protein] transferase | CoA + H+ + Octodecanoyl-ACP <-> strcoa + ACP | cytosol | 2.3.1.3 | DSUI_RS11920 | -
stearoyl-1-acylglycerol-3-phosphate O-acyltransferase | H+ + strcoa + 1-octadecanoyl-sn-glycerol 3-phosphate -> CoA + 1,2-dioctadecanoyl-sn-glycerol 3-phosphate | cytosol | 2.3.1.51 | DSUI_RS05820 and DSUI_RS01900 | -
13-methyl-tetra-decanoyl-ACP:[acyl-carrier-protein] transferase | CoA + 2 H+ + 13-methyl-tetra-decanoyl-ACP <-> fa3coa + ACP | cytosol | 2.3.1.0 | DSUI_RS11920 | -
isopentadecanoyl-glycerol-3-phosphate O-acyltransferase | Glycerol-3-phosphate + fa3coa -> CoA + 1-isopentadecanoyl-sn-glycerol 3-phosphate | cytosol | 2.3.1.15 | DSUI_RS11910 and DSUI_RS05880 | -
isopentadecanoyl-1-acylglycerol-3-phosphate O-acyltransferase | fa3coa + 1-isopentadecanoyl-sn-glycerol 3-phosphate -> CoA + H+ + 1,2-diisopentadecanoyl-sn-glycerol 3-phosphate | cytosol | 2.3.1.51 | DSUI_RS05820 and DSUI_RS01900 | -
isopentadecanoyl-Diacylglycerol kinase | ATP + 1,2-Diisopentadecanoyl-sn-glycerol <-> ADP + 1,2-diisopentadecanoyl-sn-glycerol 3-phosphate | cytosol | 2.7.1.107 | DSUI_RS01875 and DSUI_RS07910 | -
isopentadecanoyl-phosphatidate cytidylyltransferase | CTP + 1,2-diisopentadecanoyl-sn-glycerol 3-phosphate <-> PPi + H+ + CDP-1,2-diisopentadecanoylglycerol | cytosol | 2.7.7.41 | DSUI_RS13160 | -
isopentadecanoyl-CDPdiacylglycerol:sn-glycerol-3-phosphate 3-phosphatidyltransferase | Glycerol-3-phosphate + CDP-1,2-diisopentadecanoylglycerol <-> CMP + Diisopentadecanoylphosphatidylglycerophosphate | cytosol | 2.7.8.5 | DSUI_RS12040 | -
isopentadecanoyl-Phosphatidylglycerophosphate phosphohydrolase | H2O + Diisopentadecanoylphosphatidylglycerophosphate -> Phosphate + H+ + Diisopentadecanoylphosphatidylglycerol | cytosol | 3.1.3.27 | DSUI_RS03460 | -
isopentadecanoyl-CDPdiacylglycerol-serine O-phosphatidyltransferase | L-Serine + CDP-1,2-diisopentadecanoylglycerol -> CMP + 2 H+ + Diisopentadecanoylphosphatidylserine | cytosol | 2.7.8.8 | DSUI_RS17285 | -
isopentadecanoyl-phosphatidylserine decarboxylase | 2 H+ + Diisopentadecanoylphosphatidylserine <-> CO2 + Diisopentadecanoylphosphatidylethanolamine | cytosol | 4.1.1.65 | DSUI_RS17290 | -
2-methylbutanoyl-CoA:[acyl-carrier-protein] transferase | 2-Methylbutyryl-CoA + ACP <-> CoA + H+ + 2-methylbutyryl-ACP | cytosol | 2.3.1.0 | DSUI_RS11920 | -
4-methyl-3-oxo-hexanoyl-ACP:malonyl-[acyl-carrier-protein] C-acyltransferase (decarboxylating) | Malonyl-acyl-carrierprotein- + 2-methylbutyryl-ACP -> CO2 + ACP + 4-methyl-3-oxo-hexanoyl-ACP | cytosol | 2.3.1.0 | DSUI_RS11915 and DSUI_RS11935 | -
2-methylpropionyl-CoA:[acyl-carrier-protein] transferase | Isobutyryl-CoA + ACP <-> CoA + H+ + isobutyryl-ACP | cytosol | 2.3.1.0 | DSUI_RS11920 | -
2-methylpropionyl-ACP:malonyl-[acyl-carrier-protein] C-acyltransferase (decarboxylating) | Malonyl-acyl-carrierprotein- + isobutyryl-ACP -> CO2 + ACP + 4-methyl-3-oxo-pentanoyl-ACP | cytosol | 2.3.1.0 | DSUI_RS11915 and DSUI_RS11935 | -
14-methyl-hexa-decanoyl-ACP:[acyl-carrier-protein] transferase | CoA + 2 H+ + 14-methyl-hexa-decanoyl-ACP <-> fa12coa + ACP | cytosol | 2.3.1.0 | DSUI_RS11920 | -
anteisoheptadecanoyl-1-acylglycerol-3-phosphate O-acyltransferase | fa12coa + 1-anteisoheptadecanoyl-sn-glycerol 3-phosphate -> CoA + H+ + 1,2-dianteisoheptadecanoyl-sn-glycerol 3-phosphate | cytosol | 2.3.1.51 | DSUI_RS05820 and DSUI_RS01900 | -
anteisoheptadecanoyl-Diacylglycerol kinase | ATP + 1,2-Dianteisoheptadecanoyl-sn-glycerol <-> ADP + 1,2-dianteisoheptadecanoyl-sn-glycerol 3-phosphate | cytosol | 2.7.1.107 | DSUI_RS07910 and DSUI_RS01875 | -
anteisoheptadecanoyl-phosphatidate cytidylyltransferase | CTP + 1,2-dianteisoheptadecanoyl-sn-glycerol 3-phosphate <-> PPi + H+ + CDP-1,2-dianteisoheptadecanoylglycerol | cytosol | 2.7.7.41 | DSUI_RS13160 | -
anteisoheptadecanoyl-CDPdiacylglycerol-serine O-phosphatidyltransferase | L-Serine + CDP-1,2-dianteisoheptadecanoylglycerol -> CMP + 2 H+ + Dianteisoheptadecanoylphosphatidylserine | cytosol | 2.7.8.8 | DSUI_RS17285 | -
anteisoheptadecanoyl-phosphatidylserine decarboxylase | 2 H+ + Dianteisoheptadecanoylphosphatidylserine <-> CO2 + Dianteisoheptadecanoylphosphatidylethanolamine | cytosol | 4.1.1.65 | DSUI_RS17290 | -
anteisoheptadecanoyl-CDPdiacylglycerol:sn-glycerol-3-phosphate 3-phosphatidyltransferase | Glycerol-3-phosphate + CDP-1,2-dianteisoheptadecanoylglycerol <-> CMP + Dianteisoheptadecanoylphosphatidylglycerophosphate | cytosol | 2.7.8.5 | DSUI_RS12040 | -
anteisoheptadecanoyl-Phosphatidylglycerophosphate phosphohydrolase | H2O + Dianteisoheptadecanoylphosphatidylglycerophosphate -> Phosphate + H+ + Dianteisoheptadecanoylphosphatidylglycerol | cytosol | 3.1.3.27 | DSUI_RS03460 | -
anteisoheptadecanoyl-glycerol-3-phosphate O-acyltransferase | Glycerol-3-phosphate + fa12coa -> CoA + 1-anteisoheptadecanoyl-sn-glycerol 3-phosphate | cytosol | 2.3.1.15 | DSUI_RS11910 and DSUI_RS05880 | -
12-methyl-tetra-decanoyl-ACP:[acyl-carrier-protein] transferase | CoA + 2 H+ + 12-methyl-tetra-decanoyl-ACP <-> fa4coa + ACP | cytosol | 2.3.1.0 | DSUI_RS11920 | -
anteisopentadecanoyl-glycerol-3-phosphate O-acyltransferase | Glycerol-3-phosphate + fa4coa -> CoA + 1-anteisopentadecanoyl-sn-glycerol 3-phosphate | cytosol | 2.3.1.15 | DSUI_RS11910 and DSUI_RS05880 | -
anteisopentadecanoyl-1-acylglycerol-3-phosphate O-acyltransferase | fa4coa + 1-anteisopentadecanoyl-sn-glycerol 3-phosphate -> CoA + H+ + 1,2-dianteisopentadecanoyl-sn-glycerol 3-phosphate | cytosol | 2.3.1.51 | DSUI_RS05820 and DSUI_RS01900 | -
anteisopentadecanoyl-phosphatidate cytidylyltransferase | CTP + 1,2-dianteisopentadecanoyl-sn-glycerol 3-phosphate <-> PPi + H+ + CDP-1,2-dianteisopentadecanoylglycerol | cytosol | 2.7.7.41 | DSUI_RS13160 | -
anteisopentadecanoyl-CDPdiacylglycerol-serine O-phosphatidyltransferase | L-Serine + CDP-1,2-dianteisopentadecanoylglycerol -> CMP + 2 H+ + Dianteisopentadecanoylphosphatidylserine | cytosol | 2.7.8.8 | DSUI_RS17285 | -
anteisopentadecanoyl-phosphatidylserine decarboxylase | 2 H+ + Dianteisopentadecanoylphosphatidylserine <-> CO2 + Dianteisopentadecanoylphosphatidylethanolamine | cytosol | 4.1.1.65 | DSUI_RS17290 | -
anteisopentadecanoyl-CDPdiacylglycerol:sn-glycerol-3-phosphate 3-phosphatidyltransferase | Glycerol-3-phosphate + CDP-1,2-dianteisopentadecanoylglycerol <-> CMP + Dianteisopentadecanoylphosphatidylglycerophosphate | cytosol | 2.7.8.5 | DSUI_RS12040 | -
anteisopentadecanoyl-Phosphatidylglycerophosphate phosphohydrolase | H2O + Dianteisopentadecanoylphosphatidylglycerophosphate -> Phosphate + H+ + Dianteisopentadecanoylphosphatidylglycerol | cytosol | 3.1.3.27 | DSUI_RS03460 | -
anteisopentadecanoyl-Diacylglycerol kinase | ATP + 1,2-Dianteisopentadecanoyl-sn-glycerol <-> ADP + 1,2-dianteisopentadecanoyl-sn-glycerol 3-phosphate | cytosol | 2.7.1.107 | DSUI_RS07910 and DSUI_RS01875 | -
12-methyl-tridecanoyl-ACP:[acyl-carrier-protein] transferase | CoA + 2 H+ + 12-methyl-tridecanoyl-ACP <-> fa1coa + ACP | cytosol | 2.3.1.0 | DSUI_RS11920 | -
isotetradecanoyl-1-acylglycerol-3-phosphate O-acyltransferase | fa1coa + 1-isotetradecanoyl-sn-glycerol 3-phosphate -> CoA + H+ + 1,2-diisotetradecanoyl-sn-glycerol 3-phosphate | cytosol | 2.3.1.51 | DSUI_RS05820 and DSUI_RS01900 | -
isotetradecanoyl-phosphatidate cytidylyltransferase | CTP + 1,2-diisotetradecanoyl-sn-glycerol 3-phosphate <-> PPi + H+ + CDP-1,2-diisotetradecanoylglycerol | cytosol | 2.7.7.41 | DSUI_RS13160 | -
isotetradecanoyl-CDPdiacylglycerol-serine O-phosphatidyltransferase | L-Serine + CDP-1,2-diisotetradecanoylglycerol -> CMP + 2 H+ + Diisotetradecanoylphosphatidylserine | cytosol | 2.7.8.8 | DSUI_RS17285 | -
isotetradecanoyl-phosphatidylserine decarboxylase | 2 H+ + Diisotetradecanoylphosphatidylserine <-> CO2 + Diisotetradecanoylphosphatidylethanolamine | cytosol | 4.1.1.65 | DSUI_RS17290 | -
isotetradecanoyl-CDPdiacylglycerol:sn-glycerol-3-phosphate 3-phosphatidyltransferase | Glycerol-3-phosphate + CDP-1,2-diisotetradecanoylglycerol <-> CMP + Diisotetradecanoylphosphatidylglycerophosphate | cytosol | 2.7.8.5 | DSUI_RS12040 | -
isotetradecanoyl-Phosphatidylglycerophosphate phosphohydrolase | H2O + Diisotetradecanoylphosphatidylglycerophosphate -> Phosphate + H+ + Diisotetradecanoylphosphatidylglycerol | cytosol | 3.1.3.27 | DSUI_RS03460 | -
isotetradecanoyl-Diacylglycerol kinase | ATP + 1,2-Diisotetradecanoyl-sn-glycerol <-> ADP + 1,2-diisotetradecanoyl-sn-glycerol 3-phosphate | cytosol | 2.7.1.107 | DSUI_RS01875 and DSUI_RS07910 | -
isotetradecanoyl-glycerol-3-phosphate O-acyltransferase | Glycerol-3-phosphate + fa1coa -> CoA + 1-isotetradecanoyl-sn-glycerol 3-phosphate | cytosol | 2.3.1.15 | DSUI_RS11910 and DSUI_RS05880 | -
15-methyl-hexa-decanoyl-ACP:[acyl-carrier-protein] transferase | CoA + 2 H+ + 15-methyl-hexa-decanoyl-ACP <-> fa11coa + ACP | cytosol | 2.3.1.0 | DSUI_RS11920 | -
isoheptadecanoyl-glycerol-3-phosphate O-acyltransferase | Glycerol-3-phosphate + fa11coa -> CoA + 1-isoheptadecanoyl-sn-glycerol 3-phosphate | cytosol | 2.3.1.15 | DSUI_RS11910 and DSUI_RS05880 | -
isoheptadecanoyl-1-acylglycerol-3-phosphate O-acyltransferase | fa11coa + 1-isoheptadecanoyl-sn-glycerol 3-phosphate -> CoA + H+ + 1,2-diisoheptadecanoyl-sn-glycerol 3-phosphate | cytosol | 2.3.1.51 | DSUI_RS05820 and DSUI_RS01900 | -
isoheptadecanoyl-Diacylglycerol kinase | ATP + 1,2-Diisoheptadecanoyl-sn-glycerol <-> ADP + 1,2-diisoheptadecanoyl-sn-glycerol 3-phosphate | cytosol | 2.7.1.107 | DSUI_RS01875 and DSUI_RS07910 | -
isoheptadecanoyl-phosphatidate cytidylyltransferase | CTP + 1,2-diisoheptadecanoyl-sn-glycerol 3-phosphate <-> PPi + H+ + CDP-1,2-diisoheptadecanoylglycerol | cytosol | 2.7.7.41 | DSUI_RS13160 | -
isoheptadecanoyl-CDPdiacylglycerol-serine O-phosphatidyltransferase | L-Serine + CDP-1,2-diisoheptadecanoylglycerol -> CMP + 2 H+ + Diisoheptadecanoylphosphatidylserine | cytosol | 2.7.8.8 | DSUI_RS17285 | -
isoheptadecanoyl-phosphatidylserine decarboxylase | 2 H+ + Diisoheptadecanoylphosphatidylserine <-> CO2 + Diisoheptadecanoylphosphatidylethanolamine | cytosol | 4.1.1.65 | DSUI_RS17290 | -
isoheptadecanoyl-CDPdiacylglycerol:sn-glycerol-3-phosphate 3-phosphatidyltransferase | Glycerol-3-phosphate + CDP-1,2-diisoheptadecanoylglycerol <-> CMP + Diisoheptadecanoylphosphatidylglycerophosphate | cytosol | 2.7.8.5 | DSUI_RS12040 | -
isoheptadecanoyl-Phosphatidylglycerophosphate phosphohydrolase | H2O + Diisoheptadecanoylphosphatidylglycerophosphate -> Phosphate + H+ + Diisoheptadecanoylphosphatidylglycerol | cytosol | 3.1.3.27 | DSUI_RS03460 | -
3-methylbutanoyl-CoA:[acyl-carrier-protein] transferase | Isovaleryl-CoA + ACP <-> CoA + H+ + isovaleryl-ACP | cytosol | 2.3.1.0 | DSUI_RS11920 | -
3-methylbutanoyl-ACP:malonyl-[acyl-carrier-protein] C-acyltransferase (decarboxylating) | Malonyl-acyl-carrierprotein- + isovaleryl-ACP -> CO2 + ACP + 5-methyl-3-oxo-hexanoyl-ACP | cytosol | 2.3.1.0 | DSUI_RS11915 and DSUI_RS11935 | -
5-methyl-3-oxo-hexanoyl-ACP:NADP+ oxidoreductase | NADPH + H+ + 5-methyl-3-oxo-hexanoyl-ACP <-> NADP + 5-methyl-3-hydroxy-hexanoyl-ACP | cytosol | 1.1.1.0 | DSUI_RS03305 and DSUI_RS11925 | -
5-methyl-3-hydroxy-hexanoyl-ACP hydro-lyase | 5-methyl-3-hydroxy-hexanoyl-ACP -> H2O + 5-methyl-trans-hex-2-enoyl-ACP | cytosol | 4.2.1.0 | - | -
5-methyl-trans-hex-2-enoyl-ACP:NAD+ oxidoreductase (A-specific) | NADH + H+ + 5-methyl-trans-hex-2-enoyl-ACP -> NAD + 5-methyl-hexanoyl-ACP | cytosol | 1.3.1.0 | DSUI_RS14830 and DSUI_RS10730 | -
5-methyl-hexanoyl-ACP:malonyl-[acyl-carrier-protein] C-acyltransferase (decarboxylating) | Malonyl-acyl-carrierprotein- + 5-methyl-hexanoyl-ACP -> CO2 + ACP + 7-methyl-3-oxo-octanoyl-ACP | cytosol | 2.3.1.0 | DSUI_RS11915 and DSUI_RS11935 | -
7-methyl-3-oxo-octanoyl-ACP:NADP+ oxidoreductase | NADPH + H+ + 7-methyl-3-oxo-octanoyl-ACP <-> NADP + 7-methyl-3-hydroxy-octanoyl-ACP | cytosol | 1.1.1.0 | DSUI_RS03305 and DSUI_RS11925 | -
7-methyl-3-hydroxy-octanoyl-ACP hydro-lyase | 7-methyl-3-hydroxy-octanoyl-ACP -> H2O + 7-methyl-trans-oct-2-enoyl-ACP | cytosol | 4.2.1.0 | - | -
7-methyl-trans-oct-2-enoyl-ACP:NAD+ oxidoreductase (A-specific) | NADH + H+ + 7-methyl-trans-oct-2-enoyl-ACP -> NAD + 7-methyl-octanoyl-ACP | cytosol | 1.3.1.0 | DSUI_RS14830 and DSUI_RS10730 | -
7-methyl-octanoyl-ACP:malonyl-[acyl-carrier-protein] C-acyltransferase (decarboxylating) | Malonyl-acyl-carrierprotein- + 7-methyl-octanoyl-ACP -> CO2 + ACP + 9-methyl-3-oxo-decanoyl-ACP | cytosol | 2.3.1.0 | DSUI_RS11915 and DSUI_RS11935 | -
9-methyl-3-oxo-decanoyl-ACP:NADP+ oxidoreductase | NADPH + H+ + 9-methyl-3-oxo-decanoyl-ACP <-> NADP + 9-methyl-3-hydroxy-decanoyl-ACP | cytosol | 1.1.1.0 | DSUI_RS03305 and DSUI_RS11925 | -
9-methyl-3-hydroxy-decanoyl-ACP hydro-lyase | 9-methyl-3-hydroxy-decanoyl-ACP -> H2O + 9-methyl-trans-dec-2-enoyl-ACP | cytosol | 4.2.1.0 | - | -
9-methyl-trans-dec-2-enoyl-ACP:NAD+ oxidoreductase (A-specific) | NADH + H+ + 9-methyl-trans-dec-2-enoyl-ACP -> NAD + 9-methyl-decanoyl-ACP | cytosol | 1.3.1.0 | DSUI_RS14830 and DSUI_RS10730 | -
9-methyl-decanoyl-ACP:malonyl-[acyl-carrier-protein] C-acyltransferase (decarboxylating) | Malonyl-acyl-carrierprotein- + 9-methyl-decanoyl-ACP -> CO2 + ACP + 11-methyl-3-oxo-dodecanoyl-ACP | cytosol | 2.3.1.0 | DSUI_RS11915 and DSUI_RS11935 | -
11-methyl-3-oxo-dodecanoyl-ACP:NADP+ oxidoreductase | NADPH + H+ + 11-methyl-3-oxo-dodecanoyl-ACP <-> NADP + 11-methyl-3-hydroxy-dodecanoyl-ACP | cytosol | 1.1.1.0 | DSUI_RS03305 and DSUI_RS11925 | -
11-methyl-3-hydroxy-dodecanoyl-ACP hydro-lyase | 11-methyl-3-hydroxy-dodecanoyl-ACP -> H2O + 11-methyl-trans-dodec-2-enoyl-ACP | cytosol | 4.2.1.0 | - | -
11-methyl-trans-dodec-2-enoyl-ACP:NAD+ oxidoreductase (A-specific) | NADH + H+ + 11-methyl-trans-dodec-2-enoyl-ACP -> NAD + 11-methyl-dodecanoyl-ACP | cytosol | 1.3.1.0 | DSUI_RS14830 and DSUI_RS10730 | -
11-methyl-dodecanoyl-ACP:malonyl-[acyl-carrier-protein] C-acyltransferase (decarboxylating) | Malonyl-acyl-carrierprotein- + 11-methyl-dodecanoyl-ACP -> CO2 + ACP + 13-methyl-3-oxo-tetra-decanoyl-ACP | cytosol | 2.3.1.0 | DSUI_RS11915 and DSUI_RS11935 | -
13-methyl-3-oxo-tetra-decanoyl-ACP:NADP+ oxidoreductase | NADPH + H+ + 13-methyl-3-oxo-tetra-decanoyl-ACP <-> NADP + 13-methyl-3-hydroxy-tetra-decanoyl-ACP | cytosol | 1.1.1.0 | DSUI_RS03305 and DSUI_RS11925 | -
13-methyl-3-hydroxy-tetra-decanoyl-ACP hydro-lyase | 13-methyl-3-hydroxy-tetra-decanoyl-ACP -> H2O + 13-methyl-trans-tetra-dec-2-enoyl-ACP | cytosol | 4.2.1.0 | - | -